H. pylori 26695 O-antigen biosynthesis in Phytophthora infestans
Subsystem of 16bestgem Phytophthora infestans, a genome-scale metabolic model of Phytophthora infestans. It holds 3 reactions and 2 genes.

- UDP-α-D-galactose + α-D-GlcNAc-(1→2)-[α-D,D-Hep-(1→3)]3-α-D-Glu-(1→3)-[α-D-Glu-(1→6)]3-α-D,D-Hep-(1→3)-β-L-Fuc-(1→3)-α-D-GlcNAc-diphospho-ditrans,octacis-undecaprenol -> β-D-Gal-(1→4)-α-D-GlcNAc-(1→2)-[α-D,D-Hep-(1→3)]3-α-D-Glu-(1→3)-[α-D-Glu-(1→6)]3-α-D,D-Hep-(1→3)-β-L-Fuc-(1→3)-α-D-GlcNAc-diphospho-ditrans,octacis-undecaprenol + H+ + UDP in the cytosol. beta-N-acetylglucosaminylglycopeptide beta-1,4-galactosyltransferase, encoded by PITG_00160T0 and PITG_08773T0.
- UDP-α-D-galactose + α-D-GlcNAc-(1→2)-β-D-Gal-(1→4)-[α-L-Fuc-(1→3)]-α-D-GlcNAc-(1→2)-[α-D,D-Hep-(1→3)]3-α-D-Glu-(1→3)-[α-D-Glu-(1→6)]3-α-D,D-Hep-(1→3)-β-L-Fuc-(1→3)-α-D-GlcNAc-diphospho-ditrans,octacis-undecaprenol -> β-D-Gal-(1→4)-α-D-GlcNAc-(1→2)-β-D-Gal-(1→4)-[α-L-Fuc-(1→3)]-α-D-GlcNAc-(1→2)-[α-D,D-Hep-(1→3)]3-α-D-Glu-(1→3)-[α-D-Glu-(1→6)]3-α-D,D-Hep-(1→3)-β-L-Fuc-(1→3)-α-D-GlcNAc-diphospho-ditrans,octacis-undecaprenol + H+ + UDP in the cytosol. beta-N-acetylglucosaminylglycopeptide beta-1,4-galactosyltransferase, encoded by PITG_00160T0 and PITG_08773T0.
- UDP-α-D-galactose + β-D-GlcNAc-(1→3)-{β-D-Gal-(1→4)-[α-L-Fuc-(1→3)]-α-D-GlcNAc-(1→2)}2-[α-D,D-Hep-(1→3)]3-α-D-Glu-(1→3)-[α-D-Glu-(1→6)]3-α-D,D-Hep-(1→3)-β-L-Fuc-(1→3)-α-D-GlcNAc-diphospho-ditrans,octacis-undecaprenol -> β-D-Gal-(1→4)-β-D-GlcNAc-(1→3)-{β-D-Gal-(1→4)-[α-L-Fuc-(1→3)]-α-D-GlcNAc-(1→2)}2-[α-D,D-Hep-(1→3)]3-α-D-Glu-(1→3)-[α-D-Glu-(1→6)]3-α-D,D-Hep-(1→3)-β-L-Fuc-(1→3)-α-D-GlcNAc-diphospho-ditrans,octacis-undecaprenol + H+ + UDP in the cytosol. beta-N-acetylglucosaminylglycopeptide beta-1,4-galactosyltransferase, encoded by PITG_00160T0 and PITG_08773T0.